AGORA2 Enterococcus faecalis SF100: Reactions with no subsystem
Organism: Enterococcus faecalis SF100
11 reactions and 10 genes.

1. ATP synthase (four protons for one ATP), EC 3.6.3.14
   ADP [cytosol] + 4 proton [extracellular space] + hydrogenphosphate [cytosol] → ATP [cytosol] + Water [cytosol] + 3 proton [cytosol]
   Genes: unknown gene and UKY_RS16410 and unknown gene and UKY_RS16390 and UKY_RS16395 and UKY_RS16405 and unknown genes and UKY_RS16400

2. cytochrome oxidase bd (ubiquinol-8: 2 protons), EC 1.10.3.14
   2 proton [cytosol] + 0.5 O2 [cytosol] + Ubiquinol-8 [cytosol] → Water [cytosol] + 2 proton [extracellular space] + Ubiquinone-8 [cytosol]
   Genes: 1158654.3.2035.peg or 1158654.3.2036.peg

3. frdo, EC 1.18.1.2
   Reduced ferredoxin + Nicotinamide adenine dinucleotide phosphate → Oxidized ferredoxin + proton + Nicotinamide adenine dinucleotide phosphate - reduced  (cytosol)

4. hydrogenase (ubiquinone-8: 2 protons), EC 1.12.99.6
   Hydrogen [cytosol] + 2 proton [cytosol] + Ubiquinone-8 [cytosol] → 2 proton [extracellular space] + Ubiquinol-8 [cytosol]
   Genes: unknown genes and UKY_RS14505 and unknown genes

5. NADH dehydrogenase (ubiquinone-8 ), EC 1.6.5.3
   proton + Nicotinamide adenine dinucleotide - reduced + Ubiquinone-8 → Nicotinamide adenine dinucleotide + Ubiquinol-8  (cytosol)
   Genes: UKY_RS06635 or UKY_RS14475

6. cytochrome oxidase bd (menaquinol-8: 2 protons), EC 1.10.3.12
   2 proton [cytosol] + Menaquinol 8 [cytosol] + 0.5 O2 [cytosol] → Water [cytosol] + 2 proton [extracellular space] + Menaquinone 8 [cytosol]
   Genes: 1158654.3.2035.peg or 1158654.3.2036.peg

7. NADH dehydrogenase (menaquinone-8 & 0 protons), EC 1.6.5.3
   proton + Menaquinone 8 + Nicotinamide adenine dinucleotide - reduced → Menaquinol 8 + Nicotinamide adenine dinucleotide  (cytosol)
   Genes: UKY_RS06635 or UKY_RS14475

8. Trimethylamine N-oxide reductase (menaquinol 8), EC 1.6.6.9
   proton + Menaquinol 8 + Trimethylamine N-oxide → Water + Menaquinone 8 + trimethylamine  (cytosol)

9. bio1
   0.0079397 10-Formyltetrahydrofolate + 0.0079397 2-Demethylmenaquinone 8 + 0.0079397 5-Methyltetrahydrofolate + 0.0079397 acyl carrier protein + 0.0018061 Peptidoglycan polymer (n subunits) + 0.0079397 Adenosylcobalamin + 0.0018061 Anteisoheptadecanoyllipoteichoic acid (n=24), linked, unsubstituted + 0.0018061 Anteisoheptadecanoyllipoteichoic acid (n=24), linked, N-acetyl-D-glucosamine + 0.0018061 Anteisoheptadecanoyllipoteichoic acid (n=24), linked, D-alanine substituted + 0.0018061 Anteisoheptadecanoyllipoteichoic acid (n=24), linked, glucose substituted + 0.26756 L-alanine + 0.0079397 S-Adenosyl-L-methionine + 0.1934 L-arginine + 0.14833 L-asparagine + 0.14833 L-aspartate + 41.2914 ATP + 0.0079397 calcium(2+) + 0.0079397 Chloride + 0.0085871 cardiolipin (tetraoctadecanoyl, n-C18:0) + 0.0085871 cardiolipin (14-methyl-hexadecanoyl, anteiso-C17) + 0.0085871 cardiolipin (15-methyl-hexadecanoyl, iso-C17) + 0.0079397 Coenzyme A + 0.0079397 Co2+ + 0.026124 CTP + 0.0079397 Cu2+ + 0.056954 L-cysteine + 0.016798 dATP + 0.010079 dCTP + 0.010079 dGTP + DNA replication + 0.016798 dTTP + 0.0079397 Flavin adenine dinucleotide oxidized + 0.0079397 Fe2+ + 0.0079397 Fe3+ + 0.261 L-glutamine + 0.261 L-glutamate + 0.40933 Glycine + 0.0018061 glycerol teichoic acid (n=45), linked, unsubstituted + 0.0018061 glycerol teichoic acid (n=45), linked, D-ala substituted + 0.0018061 glycerol teichoic acid (n=45), linked, glucose substituted + 0.0079397 Reduced glutathione + 0.042403 GTP + 41.257 proton + 0.081948 L-histidine + 0.0018061 Isoheptadecanoyllipoteichoic acid (n=24), linked, unsubstituted + 0.0018061 Isoheptadecanoyllipoteichoic acid (n=24), linked, N-acetyl-D-glucosamine + 0.0018061 Isoheptadecanoyllipoteichoic acid (n=24), linked, D-alanine substituted + 0.0018061 Isoheptadecanoyllipoteichoic acid (n=24), linked, glucose substituted + 0.27043 L-isoleucine + 0.0079397 potassium + 0.34746 L-leucine + 0.3237 L-lysine + 0.1135 L-methionine + 0.0079397 magnesium + 0.0079397 Mn2+ + 0.0079397 Menaquinone 8 + 0.0079397 Nicotinamide adenine dinucleotide + 0.0079397 Nicotinamide adenine dinucleotide phosphate + 0.0085871 phosphatidylethanolamine (dioctadecanoyl, n-C18:0) + 0.0085871 Phosphatidylethanolamine (14-methyl-hexadecanoyl, anteiso-C17) + 0.0085871 Phosphatidylethanolamine (15-methyl-hexadecanoyl, iso-C17) + 0.0085871 Phosphatidylglycerol (dioctadecanoyl, n-C18:0) + 0.0085871 Phosphatidylglycerol (14-methyl-hexadecanoyl, anteiso-C17) + 0.0085871 Phosphatidylglycerol (15-methyl-hexadecanoyl, iso-C17) + 0.17619 L-phenylalanine + 0.0079397 Protoheme + 0.16103 L-proline + Protein biosynthesis + 0.0079397 Putrescine + 0.0079397 Pyridoxal 5-phosphate + 0.0079397 Ubiquinone-8 + 0.0079397 Riboflavin + RNA transcription + 0.21675 L-serine + 0.0079397 Siroheme + 0.0079397 sulfate + 0.0079397 Spermidine + 0.0018061 Stearoyllipoteichoic acid (n=24), linked, unsubstituted + 0.0018061 Stearoyllipoteichoic acid (n=24), linked, N-acetyl-D-glucosamine + 0.0018061 Stearoyllipoteichoic acid (n=24), linked, D-alanine substituted + 0.0018061 Stearoyllipoteichoic acid (n=24), linked, glucose substituted + 0.0018061 minor teichoic acid (acetylgalactosamine glucose phosphate, n=30) + 0.0079397 5,6,7,8-Tetrahydrofolate + 0.0079397 Thiamine diphosphate + 0.18684 L-threonine + 0.054496 L-tryptophan + 0.11104 L-tyrosine + 0.0018061 Undecaprenyl diphosphate + 0.028225 UTP + 0.30772 L-valine + 0.0079397 Zinc → 0.0072242 Peptidoglycan polymer (n-1 subunits) + 41.257 ADP + 0.0079397 apoprotein + Produced biomass + 0.0079397 Cobinamide + 0.0079397 5,6-Dimethylbenzimidazole + 45.354 Water + 41.2491 hydrogenphosphate + 0.1849 Diphosphate  (cytosol)

10. NADH dehydrogenase (demethylmenaquinone-8 & 0 protons), EC 1.6.5.3
   2-Demethylmenaquinone 8 + proton + Nicotinamide adenine dinucleotide - reduced → 2-Demethylmenaquinol 8 + Nicotinamide adenine dinucleotide  (cytosol)
   Genes: UKY_RS06635 or UKY_RS14475

11. Trimethylamine N-oxide reductase (demethylmenaquinol 8), EC 1.6.6.9
   2-Demethylmenaquinol 8 + proton + Trimethylamine N-oxide → 2-Demethylmenaquinone 8 + Water + trimethylamine  (cytosol)

Genes: UKY_RS16410, UKY_RS16390, UKY_RS16395, UKY_RS16405, UKY_RS16400, 1158654.3.2035.peg, 1158654.3.2036.peg, UKY_RS14505, UKY_RS06635, UKY_RS14475